Porphyrin metabolism in Homo sapiens
Subsystem of blankName (saracardoso/Metabolic_Models), a genome-scale metabolic model of Homo sapiens. It holds 18 reactions and 18 genes.

1. MAR04657, EC 2.3.1.37
   2-amino-3-oxoadipate + H+ → 5-aminolevulinate + CO2  (mitochondria)
   Genes: ALAS1 or ALAS2 or CPNE7
   Evidence: PMID 7592562 Closed in the default model.

2. MAR04744, EC 4.2.1.24
   2 5-aminolevulinate → H+ + 2 H2O + porphobilinogen  (cytosol)
   Genes: ALAD
   Evidence: PMID 15144063, 2394940

3. MAR04746, EC 2.5.1.61
   H2O + 4 porphobilinogen → 4 H+ + hydroxymethylbilane + 4 NH3  (cytosol)
   Genes: HMBS
   Evidence: PMID 1418238

4. MAR04748, EC 4.2.1.75
   hydroxymethylbilane → H2O + uroporphyrinogen III  (cytosol)
   Genes: UROS
   Evidence: PMID 3138984, 6466301, 7092213

5. MAR04750, EC 4.1.1.37
   4 H+ + uroporphyrinogen III → 4 CO2 + coproporphyrinogen III  (cytosol)
   Genes: UROD

6. MAR04752, EC 1.3.3.3
   coproporphyrinogen III + 2 H+ + O2 → 2 CO2 + 2 H2O + protoporphyrinogen IX  (cytosol)
   Genes: CPOX
   Evidence: PMID 11248690, 16176984, 16239244

7. MAR04757, EC 1.3.3.4
   3 O2 + protoporphyrinogen IX → 3 H2O2 + protoporphyrin  (cytosol)
   Genes: PPOX

8. MAR04770
   coproporphyrin III + 6 H+ ⇌ coproporphyrinogen III  (cytosol)
   Evidence: PMID 11281297

9. MAR04769
   6 H+ + uroporphyrin I ⇌ uroporphyrinogen III  (cytosol)
   Evidence: PMID 11281297

10. MAR04771
   H2O + uroporphyrinogen I ⇌ hydroxymethylbilane  (cytosol)

11. MAR04755, EC 1.3.3.4
   3 O2 + protoporphyrinogen IX → 3 H2O2 + protoporphyrin  (mitochondria)
   Genes: PPOX
   Evidence: PMID 14535846, 16621625, 9578577

12. MAR04758, EC 4.99.1.1
   Fe2+ [mitochondria] + protoporphyrin [mitochondria] → 2 H+ [cytosol] + heme [mitochondria]
   Genes: FECH
   Evidence: PMID 11175906, 11215517, 11853551, 11947230, 1624416, 182145, 2310748, 3196293, 3702737, 406931, 6425295, 7309736, 8818224, 9712849, 9808757 Closed in the default model.

13. MAR04764, EC 1.3.1.24
   biliverdin + H+ + NADH → bilirubin + NAD+  (cytosol)
   Genes: BLVRB or BLVRA

14. MAR04772, EC 4.1.1.37
   4 H+ + uroporphyrinogen I → 4 CO2 + coproporphyrinogen I  (cytosol)
   Genes: UROD
   Evidence: PMID 17360334

15. MAR04773
   coproporphyrin I + 6 H+ ⇌ coproporphyrinogen I  (cytosol)
   Evidence: PMID 11281297

16. MAR08634, EC 1.5.1.30, 1.3.1.24
   biliverdin + H+ + NADPH → bilirubin + NADP+  (cytosol)
   Genes: BLVRB or BLVRA

17. MAR03991, EC 1.16.3.1
   4 Fe2+ + 4 H+ + O2 → 4 Fe3+ + 2 H2O  (extracellular)
   Genes: CP or HPS3 or FXN or FTH1 or FTMT
   Evidence: PMID 16405854, 2154449, 9162052, 9722559

18. MAR06395, EC 1.-.-.-
   ascorbate + 2 Fe3+ → dehydroascorbic acid + 2 Fe2+ + 2 H+  (extracellular)
   Genes: CYBRD1